Cysteine Metabolism in an organism or community that the file does not name
Subsystem of tarmodel019D (hongzhonglu/AlphaGEM), a genome-scale metabolic model of an organism or community that the file does not name. It holds 10 reactions and 18 genes.
The model file names no subsystems; reactions are grouped by the subsystem or pathway that their identifiers have in BiGG, VMH, KEGG or MetaCyc, so a group may be only a fragment of its pathway.

- L-cysteate + 2-Oxoglutarate <=> 3-sulfopyruvate + L-Glutamate in the cytosol. L-cysteate aminotransferase (EC 2.6.1.1), encoded by 3_2073 or 2_444.
- Cys-Gly + H2O <=> L-Cysteine + Glycine in the cytosol. alanyl aminopeptidase (cys-gly) (EC 3.4.13.18), encoded by 3_4425 or 3_4077 or 3_4077 or 3_4077.
- L-Cysteine + H2O => Hydrogen sulfide + Ammonium + Pyruvate in the cytosol. Cysteine Desulfhydrase (EC 4.4.1.28), encoded by 3_395 or 3_395 or 3_1314.
- O-Acetyl-L-serine + Hydrogen sulfide => Acetate + L-Cysteine + H+ in the cytosol. cysteine synthase (EC 2.5.1.47), encoded by 3_1461 or 3_2128 or 3_3903.
- Hydrogen cyanide + Mercaptopyruvate => Pyruvate + Thiocyanate in the cytosol. 3-mercaptopyruvate:cyanide sulfurtransferase (EC 2.8.1.2), encoded by 3_2327 or 3_4537.
- ATP + GTP + H2O + Sulfate => Adenosine 5'-phosphosulfate + GDP + Phosphate + Diphosphate in the cytosol. Sulfate adenyltransferase (EC 2.7.7.4), encoded by 3_4190 and 3_4191.
- Adenosine 5'-phosphosulfate + ATP => ADP + H+ + 3'-Phosphoadenylyl sulfate in the cytosol. adenylyl-sulfate kinase (EC 2.7.1.25), encoded by 3_3796.
- 3'-Phosphoadenylyl sulfate + Reduced thioredoxin => 2 H+ + Adenosine 3',5'-bisphosphate + Sulfite + Oxidized thioredoxin in the cytosol. phosphoadenylyl-sulfate reductase (thioredoxin) (EC 1.8.4.8), encoded by 3_4192 and (2_1738 or 3_2632 or 3_2632).
- H2O + Adenosine 3',5'-bisphosphate <=> AMP + Phosphate in the cytosol. 3',5'-bisphosphate nucleotidase (EC 3.1.3.97), encoded by 3_3733.
- Acetyl-CoA + L-Serine <=> O-Acetyl-L-serine + CoA in the cytosol. Serine O-acetyltransferase (EC 2.3.1.30), no gene assigned.